A KEGG organism pathway
Organism: Mesorhizobium sp. INR15 (Prokaryotes > Bacteria > Alphaproteobacteria > Hyphomicrobiales)
Genes are placed on KEGG's reference pathway by orthology. The organism may not use every step.
Only part of this genome's gene assignments is listed here.

[Reactions]
- Taurine => 5-L-Glutamyl-taurine. (5-L-Glutamyl)-peptide + Taurine <=> Peptide + 5-L-Glutamyl-taurine (R01687, EC 2.3.2.2). Catalysed by gamma-glutamyltranspeptidase / glutathione hydrolase: ggt (GA829_03685), ggt (GA829_32075).

Name of this pathway: Taurine and hypotaurine metabolism - Mesorhizobium sp. INR15
KEGG pathway meir00430
Class: Metabolism > Metabolism of other amino acids
